AGORA2 Escherichia coli KTE236: genome-scale metabolic model of Escherichia coli KTE236 (version 2.01)
AGORA2 reconstructs the metabolism of human-associated microbes: drafts from KBase/ModelSEED refined with the DEMETER pipeline (Heinken et al. 2023, PMID 36658342).

The model has 3609 reactions, 3140 metabolites and 1432 genes. Metabolites by compartment: cytosol 2014, extracellular space 563, periplasm 563.

Subsystems (reactions, genes):
- Transport, periplasmatic: 1157, 0
- Exchange/demand reaction: 583, 113
- Glycerophospholipid metabolism: 204, 75
- Drug metabolism: 185, 4
- Fatty acid synthesis: 132, 13
- Nucleotide interconversion: 86, 75
- Arginine and proline metabolism: 44, 66
- Cell wall biosynthesis: 39, 37
- Reactions with no subsystem: 39, 18
- Xenobiotics metabolism: 37, 47
- Glycolysis/gluconeogenesis: 36, 68
- Pyruvate metabolism: 34, 72
- Phenylalanine metabolism: 34, 43
- Valine, leucine, and isoleucine metabolism: 31, 36
- Pentose and glucuronate interconversions: 30, 54
- Pentose phosphate pathway: 30, 46
- Fructose and mannose metabolism: 30, 57
- Lipopolysaccharide biosynthesis: 30, 32
- Methionine and cysteine metabolism: 29, 40
- Folate metabolism: 29, 34
- Ubiquinone and other terpenoid-quinone biosynthesis: 28, 19
- Citric acid cycle: 26, 40
- Starch and sucrose metabolism: 24, 31
- Glycine, serine, alanine, and threonine metabolism: 23, 44
- Flavonoid, isoflavonoid, and polyphenol metabolism: 23, 21
- Pyrimidine synthesis: 23, 22
- Lysine metabolism: 22, 25
- NAD metabolism: 22, 28
- Glyoxylate and dicarboxylate metabolism: 21, 44
- Fatty acid oxidation: 21, 22
- Vitamin B12 metabolism: 21, 16
- Terpenoid backbone biosynthesis: 20, 16
- Biotin metabolism: 19, 13
- Tryptophan metabolism: 18, 28
- Peptide metabolism: 18, 9
- Pyrimidine catabolism: 17, 21
- Purine catabolism: 17, 24
- Aminosugar metabolism: 17, 37
- Histidine metabolism: 17, 20
- Propanoate metabolism: 16, 30
- Miscellaneous: 16, 31
- Vitamin B2 metabolism: 16, 19
- Thiamine metabolism: 15, 22
- Galactose metabolism: 15, 24
- Vitamin B6 metabolism: 14, 18
- Sulfur metabolism: 14, 23
- CoA synthesis: 13, 11
- Purine synthesis: 13, 14
- Sphingolipid metabolism: 13, 8
- Alanine and aspartate metabolism: 13, 22
- Glutathione metabolism: 12, 22
- Glutamate metabolism: 12, 22
- Tyrosine metabolism: 9, 23
- Butanoate metabolism: 9, 10
- Urea cycle: 9, 21
- Heme synthesis: 9, 11
- Inositol phosphate metabolism: 9, 9
- Ascorbate and aldarate metabolism: 8, 12
- Beta-alanine metabolism: 8, 19
- N-glycan degradation: 8, 8
- Nitrogen metabolism: 7, 6
- Bile acid metabolism: 6, 2
- Plant polysaccharide degradation: 6, 5
- Nucleotide sugar metabolism: 6, 14
- Others: 6, 8
- Vitamin A metabolism: 6, 15
- Methane metabolism: 5, 5
- O-glycan degradation: 5, 2
- Unassigned: 5, 7
- Benzoate degradation: 4, 4
- Aminobenzoate degradation: 4, 7
- Nucleotide salvage pathway: 4, 6
- Phenylpropanoid biosynthesis: 4, 2
- Cholesterol metabolism: 4, 3
- Squalene and cholesterol synthesis: 4, 8
- Geraniol degradation: 4, 11
- Fluorobenzoate degradation: 3, 1
- Steroid metabolism: 3, 5
- Tetrahydrobiopterin metabolism: 3, 2
- Primary amine metabolism: 3, 4
- Fatty acid biosynthesis: 3, 2
- Taurine and hypotaurine metabolism: 3, 8
- ROS detoxification: 3, 11
- Zeatin biosynthesis: 2, 2
- Toluene degradation: 2, 3
- Atrazine degradation: 2, 2
- Oxidative phosphorylation: 2, 3
- Biosynthesis of siderophore group nonribosomal peptides: 2, 2
- Polyketide sugar unit biosynthesis: 2, 1
- Diterpenoid biosynthesis: 2, 1
- tRNA Charging: 2, 3
- Bile acid synthesis: 2, 12
- Histone phosphorylation: 2, 5
- Limonene and pinene degradation: 2, 3
- Naphthalene degradation: 2, 4
- CoA catabolism: 2, 3
- Isoquinoline alkaloid biosynthesis: 2, 2
- Carbon fixation pathways in prokaryotes: 1, 4
- Glycine, serine and threonine metabolism: 1, 1
- Transport, extracellular: 1, 0
- C5-branched dibasic acid metabolism: 1, 1
- Nicotine degradation: 1, 1
- Heparan sulfate degradation: 1, 1
- Glycosphingolipid metabolism: 1, 2
- Arachidonic acid metabolism: 1, 2
- D-Arginine and D-ornithine metabolism: 1, 2
- Cyanoamino acid metabolism: 1, 4
- Lipoate metabolism: 1, 2
- Carbon fixation in photosynthetic organisms: 1, 1
- Selenoamino acid metabolism: 1, 3